One subsystem of Path2Models BMID000000140296, a genome-scale metabolic model of Paludibacter propionicigenes (strain DSM 17365 / JCM 13257 / WB4): 1 reaction and 1 gene.
The model assigns no subsystems; reactions are grouped by the KEGG pathway of their KEGG reaction, so a group may be only a fragment of its pathway. Arrows are two-way because the pipeline did not curate directions.

1. R08092, EC 1.3.99.-
   FADH2 + (2E)-5-methylhexa-2,4-dienoyl-CoA <-> 5-methylhex-4-enoyl-CoA + FAD  (intracellular)
   Genes: Palpr_1707

Subsystem: Geraniol degradation